Gut microbiome atlas model msp_0361: Sphingolipid metabolism
Organism: Firmicutes bacterium CAG:170 (metagenomic species pangenome msp_0361)
6 reactions.
The model file names no subsystems; reactions are grouped by the subsystem or pathway that their identifiers have in BiGG, VMH, KEGG or MetaCyc, so a group may be only a fragment of its pathway.

- H2O + LacCer → beta D-Galactose + Glucocerebroside in the cytosol. beta-D-Galactosyl-1,4-beta-D-glucosylceramide galactohydrolase (EC 3.2.1.23), no gene assigned.
- H2O + Glucocerebroside → D-Glucose + Ceramide in the cytosol. D-Glucosyl-N-acylsphingosine glucohydrolase (EC 3.2.1.45), no gene assigned.
- H2O + GM4 → Neu5Ac + Cerebroside in the cytosol. Acylneuraminyl hydrolase (EC 3.2.1.18), no gene assigned.
- H2O + Sulfatide → Sulfate + H+ + Cerebroside in the cytosol. Sulfatide sulfohydrolase (EC 3.1.6.1, 3.1.6.8), no gene assigned.
- H2O + LacCer → Galactose + Glucocerebroside in the cytosol. beta-D-Galactosyl-1,4-beta-D-glucosylceramide galactohydrolase (EC 3.2.1.23), no gene assigned.
- H2O + Digalactosylceramide → Galactose + Cerebroside in the cytosol. Digalactosylceramide galactohydrolase (EC 3.2.1.22), no gene assigned.